AGORA2 Acinetobacter lwoffii NIPH 478: Transport, periplasmatic (part 2 of 2)
Organism: Acinetobacter lwoffii NIPH 478
264 reactions.

130. hexanesulfonate diffusion extracellular to periplasm (HEXStex)
   hexanesulfonate [extracellular space] <-> hexanesulfonate [periplasm]

131. hexanesulfonate transport via ABC system, periplasmatic (HEXSabcpp)
   ATP [cytosol] + Water [cytosol] + hexanesulfonate [periplasm] -> ADP [cytosol] + proton [cytosol] + hexanesulfonate [cytosol] + hydrogenphosphate [cytosol]

132. Mercury (Hg+2) ABC transporter, periplasmatic (HG2abcpp)
   ATP [cytosol] + Water [cytosol] + Hg2+ [cytosol] -> ADP [cytosol] + proton [cytosol] + Hg2+ [periplasm] + hydrogenphosphate [cytosol]

133. Hg2+ diffusion extracellular to periplasm (HG2tex)
   Hg2+ [extracellular space] <-> Hg2+ [periplasm]

134. L-histidine diffusion extracellular to periplasm (HIS_Ltex)
   L-histidine [extracellular space] <-> L-histidine [periplasm]

135. L-histidine reversible transport via proton symport, periplasmatic (HISt2rpp)
   proton [periplasm] + L-histidine [periplasm] <-> proton [cytosol] + L-histidine [cytosol]

136. Hypoxanthine diffusion extracellular to periplasm (HXANtex)
   Hypoxanthine [extracellular space] <-> Hypoxanthine [periplasm]

137. Hypoxanthine Transport, periplasmatic (HYXNtpp)
   Hypoxanthine [periplasm] <-> Hypoxanthine [cytosol]

138. proton diffusion extracellular to periplasm (Htex)
   proton [extracellular space] <-> proton [periplasm]

139. L-isoleucine diffusion extracellular to periplasm (ILE_Ltex)
   L-isoleucine [extracellular space] <-> L-isoleucine [periplasm]

140. L-isoleucine reversible transport via proton symport, periplasmatic (ILEt2rpp)
   proton [periplasm] + L-isoleucine [periplasm] <-> proton [cytosol] + L-isoleucine [cytosol]

141. Transport of L-Isoleucine  via Sodium Symport, periplasmatic (ILEt4pp)
   L-isoleucine [periplasm] + Sodium [periplasm] -> L-isoleucine [cytosol] + Sodium [cytosol]

142. Isethionic acid diffusion extracellular to periplasm (ISETACtex)
   Isethionic acid [extracellular space] <-> Isethionic acid [periplasm]

143. isethionate transport via ABC system, periplasmatic (ISETACabcpp)
   ATP [cytosol] + Water [cytosol] + Isethionic acid [periplasm] -> ADP [cytosol] + proton [cytosol] + Isethionic acid [cytosol] + hydrogenphosphate [cytosol]

144. D-lactate diffusion extracellular to periplasm (LAC_Dtex)
   D-lactate [extracellular space] <-> D-lactate [periplasm]

145. D-Lactate Transport via Proton Symport, periplasmatic (D_LACt2pp)
   proton [periplasm] + D-lactate [periplasm] <-> proton [cytosol] + D-lactate [cytosol]

146. L-lactate diffusion extracellular to periplasm (LAC_Ltex)
   L-lactate [extracellular space] <-> L-lactate [periplasm]

147. L-Lactate Reversible Transport via Proton Symport, periplasmatic (L_LACt2rpp)
   proton [periplasm] + L-lactate [periplasm] <-> proton [cytosol] + L-lactate [cytosol]

148. L-cysteate(1-) diffusion extracellular to periplasm (LCYSTtex)
   L-cysteate(1-) [extracellular space] <-> L-cysteate(1-) [periplasm]

149. L-cysteate transport via ABC system, periplasmatic (LCYSTabcpp)
   L-cysteate(1-) [periplasm] + ATP [cytosol] + Water [cytosol] -> L-cysteate(1-) [cytosol] + ADP [cytosol] + proton [cytosol] + hydrogenphosphate [cytosol]

150. L-leucine diffusion extracellular to periplasm (LEU_Ltex)
   L-leucine [extracellular space] <-> L-leucine [periplasm]

151. L-leucine reversible transport via proton symport, periplasmatic (LEUt2rpp)
   proton [periplasm] + L-leucine [periplasm] <-> proton [cytosol] + L-leucine [cytosol]

152. Transport of L-Leucine via Sodium Symport, periplasmatic (LEUt4pp)
   L-leucine [periplasm] + Sodium [periplasm] -> L-leucine [cytosol] + Sodium [cytosol]

153. L-lysine diffusion extracellular to periplasm (LYS_Ltex)
   L-lysine [extracellular space] <-> L-lysine [periplasm]

154. L-lysine transport out via proton antiport (cytoplasm to extracellular), periplasmatic (LYSt3pp)
   proton [periplasm] + L-lysine [cytosol] -> proton [cytosol] + L-lysine [periplasm]

155. Maltose diffusion extracellular to periplasm (MALTtex)
   Maltose [extracellular space] <-> Maltose [periplasm]

156. maltose transport via PEP:Pyr PTS, periplasmatic (MALTptspp)
   Maltose [periplasm] + Phosphoenolpyruvate [cytosol] -> Maltose 6-phosphate [cytosol] + Pyruvate [cytosol]

157. (S)-malate(2-) diffusion extracellular to periplasm (MAL_Ltex)
   L-malate [extracellular space] <-> L-malate [periplasm]

158. Malate transport via proton symport (2 H), periplasmatic (MALt2_2pp)
   2 proton [periplasm] + L-malate [periplasm] -> 2 proton [cytosol] + L-malate [cytosol]

159. D-Mannose diffusion extracellular to periplasm (MANtex)
   D-Mannose [extracellular space] <-> D-Mannose [periplasm]

160. D-mannose transport via PEP:Pyr PTS, periplasmatic (MANptspp)
   D-Mannose [periplasm] + Phosphoenolpyruvate [cytosol] -> D-Mannose 6-phosphate [cytosol] + Pyruvate [cytosol]

161. methanol diffusion extracellular to periplasm (MEOHtex)
   methanol [extracellular space] <-> methanol [periplasm]

162. Methanol Diffusion, periplasmatic (MEOHt2pp)
   methanol [periplasm] <-> methanol [cytosol]

163. L-methionyl-L-alanine diffusion extracellular to periplasm (METALAtex)
   L-methionyl-L-alanine [extracellular space] <-> L-methionyl-L-alanine [periplasm]

164. L-methionyl-L-alanine transport via ABC system, periplasmatic (METALAabcpp)
   ATP [cytosol] + Water [cytosol] + L-methionyl-L-alanine [periplasm] -> ADP [cytosol] + proton [cytosol] + L-methionyl-L-alanine [cytosol] + hydrogenphosphate [cytosol]

165. L-methionine-R-sulfoxide diffusion extracellular to periplasm (METSOX_R_Ltex)
   L-methionine-R-sulfoxide [extracellular space] <-> L-methionine-R-sulfoxide [periplasm]

166. L-methionine R-oxide transport via ABC system, periplasmatic (METSOX2abcpp)
   ATP [cytosol] + Water [cytosol] + L-methionine-R-sulfoxide [periplasm] -> ADP [cytosol] + proton [cytosol] + L-methionine-R-sulfoxide [cytosol] + hydrogenphosphate [cytosol]

167. L-Methionine Sulfoxide diffusion extracellular to periplasm (METSOX_S_Ltex)
   L-Methionine Sulfoxide [extracellular space] <-> L-Methionine Sulfoxide [periplasm]

168. L-methionine S-oxide transport via ABC system, periplasmatic (METSOX1abcpp)
   ATP [cytosol] + Water [cytosol] + L-Methionine Sulfoxide [periplasm] -> ADP [cytosol] + proton [cytosol] + L-Methionine Sulfoxide [cytosol] + hydrogenphosphate [cytosol]

169. D-Methionine diffusion extracellular to periplasm (MET_Dtex)
   D-Methionine [extracellular space] <-> D-Methionine [periplasm]

170. D-methionine transport via ABC system, periplasmatic (METDabcpp)
   ATP [cytosol] + Water [cytosol] + D-Methionine [periplasm] -> ADP [cytosol] + proton [cytosol] + D-Methionine [cytosol] + hydrogenphosphate [cytosol]

171. L-methionine diffusion extracellular to periplasm (MET_Ltex)
   L-methionine [extracellular space] <-> L-methionine [periplasm]

172. L-methionine transport via ABC system, periplasmatic (METabcpp)
   ATP [cytosol] + Water [cytosol] + L-methionine [periplasm] -> ADP [cytosol] + proton [cytosol] + L-methionine [cytosol] + hydrogenphosphate [cytosol]

173. L-methionine reversible transport via proton symport, periplasmatic (METt2rpp)
   proton [periplasm] + L-methionine [periplasm] <-> proton [cytosol] + L-methionine [cytosol]

174. magnesium diffusion extracellular to periplasm (MG2tex)
   magnesium [extracellular space] <-> magnesium [periplasm]

175. magnesium transport via ABC system, periplasmatic (MG2abcpp)
   ATP [cytosol] + Water [cytosol] + magnesium [periplasm] -> ADP [cytosol] + proton [cytosol] + magnesium [cytosol] + hydrogenphosphate [cytosol]

176. magnesium transport in/out via permease (no H+), periplasmatic (MGt5pp)
   magnesium [cytosol] <-> magnesium [periplasm]

177. Menaquinone Secretion/ Uptake (Menaquinone 8), periplasmatic (MK8tpp)
   Menaquinone 8 [cytosol] <-> Menaquinone 8 [periplasm]

178. Menaquinone 8 diffusion extracellular to periplasm (MQN8tex)
   Menaquinone 8 [extracellular space] <-> Menaquinone 8 [periplasm]

179. Mn2+ diffusion extracellular to periplasm (MN2tex)
   Mn2+ [extracellular space] <-> Mn2+ [periplasm]

180. manganese transport in via proton symport, periplasmatic (MNt2pp)
   proton [periplasm] + Mn2+ [periplasm] -> proton [cytosol] + Mn2+ [cytosol]

181. D-Mannitol diffusion extracellular to periplasm (MNLtex)
   D-Mannitol [extracellular space] <-> D-Mannitol [periplasm]

182. mannitol transport via PEP:Pyr PTS, periplasmatic (MNLptspp)
   D-Mannitol [periplasm] + Phosphoenolpyruvate [cytosol] -> D-Mannitol 1-phosphate [cytosol] + Pyruvate [cytosol]

183. 3-(n-Morpholino)Propanesulfonic Acid diffusion extracellular to periplasm (MOPStex)
   3-(n-Morpholino)Propanesulfonic Acid [extracellular space] <-> 3-(n-Morpholino)Propanesulfonic Acid [periplasm]

184. MOPS transport via ABC system, periplasmatic (MOPSabcpp)
   ATP [cytosol] + Water [cytosol] + 3-(n-Morpholino)Propanesulfonic Acid [periplasm] -> ADP [cytosol] + proton [cytosol] + 3-(n-Morpholino)Propanesulfonic Acid [cytosol] + hydrogenphosphate [cytosol]

185. methanesulfonate diffusion extracellular to periplasm (MSO3tex)
   methanesulfonate [extracellular space] <-> methanesulfonate [periplasm]

186. methanesulfonate transport via ABC system (periplasm), periplasmatic (MSO3abcpp)
   ATP [cytosol] + Water [cytosol] + methanesulfonate [periplasm] -> ADP [cytosol] + proton [cytosol] + methanesulfonate [cytosol] + hydrogenphosphate [cytosol]

187. Sodium diffusion extracellular to periplasm (NA1tex)
   Sodium [extracellular space] <-> Sodium [periplasm]

188. Nicotinate diffusion extracellular to periplasm (NACtex)
   Nicotinate [extracellular space] <-> Nicotinate [periplasm]

189. Uptake of Nicotinic Acid , periplasmatic (NACUPpp)
   Nicotinate [periplasm] -> Nicotinate [cytosol]

190. Sodium Proton Antiporter (H:Na Is 1:1), periplasmatic (NAt3_1pp)
   proton [periplasm] + Sodium [cytosol] <-> proton [cytosol] + Sodium [periplasm]

191. Nitrosochloramphenicol diffusion extracellular to periplasm (NCHLPHNCLtex)
   Nitrosochloramphenicol [extracellular space] <-> Nitrosochloramphenicol [periplasm]

192. Nitrosochloramphenicol transport, reversible, hypothetical reaction, periplasmatic (tNCAPpp)
   Nitrosochloramphenicol [periplasm] <-> Nitrosochloramphenicol [cytosol]

193. Transport of Ammonium ion, periplasmatic (NH4tbpp)
   Ammonium [periplasm] <-> Ammonium [cytosol]

194. Ammonium diffusion extracellular to periplasm (NH4tex)
   Ammonium [extracellular space] <-> Ammonium [periplasm]

195. Nitrite diffusion extracellular to periplasm (NO2tex)
   Nitrite [extracellular space] <-> Nitrite [periplasm]

196. Nitrate diffusion extracellular to periplasm (NO3tex)
   Nitrate [extracellular space] <-> Nitrate [periplasm]

197. nitrate transport via ABC system, periplasmatic (NO3abcpp), EC 3.6.3.26
   ATP [cytosol] + Water [cytosol] + Nitrate [periplasm] -> ADP [cytosol] + proton [cytosol] + Nitrate [cytosol] + hydrogenphosphate [cytosol]

198. nitrate transport in via proton symport, periplasmatic (NO3t2pp)
   proton [periplasm] + Nitrate [periplasm] -> proton [cytosol] + Nitrate [cytosol]

199. Nitrazepam, Benzalin, Neozepam diffusion extracellular to periplasm (NZPtex)
   Nitrazepam, Benzalin, Neozepam [extracellular space] <-> Nitrazepam, Benzalin, Neozepam [periplasm]

200. Nitrazepam transport, reversible, hypothetical reaction, periplasmatic (tNZPpp)
   Nitrazepam, Benzalin, Neozepam [periplasm] <-> Nitrazepam, Benzalin, Neozepam [cytosol]

201. O2 transport in via diffusion, periplasmatic (O2t5ipp)
   O2 [periplasm] -> O2 [cytosol]

202. O2 diffusion extracellular to periplasm (O2tex)
   O2 [extracellular space] <-> O2 [periplasm]

203. octadecanoate (n-C18:0) diffusion extracellular to periplasm (OCDCAtex)
   octadecanoate (n-C18:0) [extracellular space] <-> octadecanoate (n-C18:0) [periplasm]

204. Octadecanoate transport via proton symport, periplasmatic (OCDCAt2pp)
   proton [periplasm] + octadecanoate (n-C18:0) [periplasm] -> proton [cytosol] + octadecanoate (n-C18:0) [cytosol]

205. Oxalate secretion by diffusion, periplasmatic (OXAtepp)
   oxalate(2-) [cytosol] -> oxalate(2-) [periplasm]

206. oxalate(2-) diffusion extracellular to periplasm (OXAtex)
   oxalate(2-) [extracellular space] <-> oxalate(2-) [periplasm]

207. Lead diffusion extracellular to periplasm (PBtex)
   Lead [extracellular space] <-> Lead [periplasm]

208. Lead (Pb+2) ABC transporter, periplasmatic (PBtpp)
   ATP [cytosol] + Water [cytosol] + Lead [cytosol] -> ADP [cytosol] + proton [cytosol] + Lead [periplasm] + hydrogenphosphate [cytosol]

209. Protoheme diffusion extracellular to periplasm (PHEMEtex)
   Protoheme [extracellular space] <-> Protoheme [periplasm]

210. Heme transport via ABC system, periplasmatic (HEMEtipp)
   ATP [cytosol] + Water [cytosol] + Protoheme [periplasm] -> ADP [cytosol] + proton [cytosol] + Protoheme [cytosol] + hydrogenphosphate [cytosol]

211. L-phenylalanine diffusion extracellular to periplasm (PHE_Ltex)
   L-phenylalanine [extracellular space] <-> L-phenylalanine [periplasm]

212. L-phenylalanine transport via proton symport, periplasmatic (PHEt2pp)
   proton [periplasm] + L-phenylalanine [periplasm] -> proton [cytosol] + L-phenylalanine [cytosol]

213. Transport of L-Phenylalanine  via Diffusion, periplasmatic (PHEtecpp)
   L-phenylalanine [periplasm] <-> L-phenylalanine [cytosol]

214. Pimelate diffusion extracellular to periplasm (PIMEtex)
   Pimelate [extracellular space] <-> Pimelate [periplasm]

215. pimelate transport via diffusion, reversible, periplasmatic (PIMEtrpp)
   Pimelate [periplasm] <-> Pimelate [cytosol]

216. phosphate transport via ABC system, periplasmatic (PIabcpp)
   ATP [cytosol] + Water [cytosol] + hydrogenphosphate [periplasm] -> ADP [cytosol] + proton [cytosol] + 2 hydrogenphosphate [cytosol]

217. PIt6b irreversible, periplasmatic (PIt6bipp)
   proton [periplasm] + hydrogenphosphate [periplasm] -> proton [cytosol] + hydrogenphosphate [cytosol]

218. PIt7ir, periplasmatic (PIt7irpp)
   3 Sodium [periplasm] + hydrogenphosphate [periplasm] -> 3 Sodium [cytosol] + hydrogenphosphate [cytosol]

219. hydrogenphosphate diffusion extracellular to periplasm (PItex)
   hydrogenphosphate [extracellular space] <-> hydrogenphosphate [periplasm]

220. (R)-Pantothenate diffusion extracellular to periplasm (PNTO_Rtex)
   (R)-Pantothenate [extracellular space] <-> (R)-Pantothenate [periplasm]

221. Pantothenate sodium symporter, periplasmatic (PNTOt4pp)
   Sodium [periplasm] + (R)-Pantothenate [periplasm] -> Sodium [cytosol] + (R)-Pantothenate [cytosol]

222. Diphosphate export via proton symport, periplasmatic (PPIt2epp)
   proton [cytosol] + Diphosphate [cytosol] -> proton [periplasm] + Diphosphate [periplasm]

223. Diphosphate diffusion extracellular to periplasm (PPItex)
   Diphosphate [extracellular space] <-> Diphosphate [periplasm]

224. L-proline diffusion extracellular to periplasm (PRO_Ltex)
   L-proline [extracellular space] <-> L-proline [periplasm]

225. proline transporter, periplasmatic (PROt4rpp)
   Sodium [periplasm] + L-proline [periplasm] <-> Sodium [cytosol] + L-proline [cytosol]

226. Salicin diffusion extracellular to periplasm (SALCNtex)
   Salicin [extracellular space] <-> Salicin [periplasm]

227. salicin transport via PEP:Pyr PTS, periplasmatic (SALCptspp)
   Phosphoenolpyruvate [cytosol] + Salicin [periplasm] -> Pyruvate [cytosol] + Salicin 6-phosphate [cytosol]

228. D-glucitol diffusion extracellular to periplasm (SBT_Dtex)
   D-glucitol [extracellular space] <-> D-glucitol [periplasm]

229. D sorbitol transport via PEPPyr PTS, periplasmatic (SBTptspp)
   Phosphoenolpyruvate [cytosol] + D-glucitol [periplasm] -> Pyruvate [cytosol] + D-Sorbitol 6-phosphate [cytosol]

230. D-serine diffusion extracellular to periplasm (SER_Dtex)
   D-serine [extracellular space] <-> D-serine [periplasm]

231. d_Serine transport via proton symport, periplasmatic (DSERt2rpp)
   proton [periplasm] + D-serine [periplasm] <-> proton [cytosol] + D-serine [cytosol]

232. L-serine diffusion extracellular to periplasm (SER_Ltex)
   L-serine [extracellular space] <-> L-serine [periplasm]

233. L-serine reversible transport via proton symport, periplasmatic (SERt2rpp)
   proton [periplasm] + L-serine [periplasm] <-> proton [cytosol] + L-serine [cytosol]

234. sulfate diffusion extracellular to periplasm (SO4tex)
   sulfate [extracellular space] <-> sulfate [periplasm]

235. sulfate transport in via proton symport, periplasmatic (SO4t2pp)
   proton [periplasm] + sulfate [periplasm] <-> proton [cytosol] + sulfate [cytosol]

236. sulfate transport via ABC system, periplasmatic (SULabcpp), EC 3.6.3.25
   ATP [cytosol] + Water [cytosol] + sulfate [periplasm] -> ADP [cytosol] + proton [cytosol] + hydrogenphosphate [cytosol] + sulfate [cytosol]

237. Spermidine diffusion extracellular to periplasm (SPMDtex)
   Spermidine [extracellular space] <-> Spermidine [periplasm]

238. spermidine transport via ABC system, periplasmatic (SPMDabcpp), EC 3.6.3.31
   ATP [cytosol] + Water [cytosol] + Spermidine [periplasm] -> ADP [cytosol] + proton [cytosol] + hydrogenphosphate [cytosol] + Spermidine [cytosol]

239. Succinate diffusion extracellular to periplasm (SUCCtex)
   Succinate [extracellular space] <-> Succinate [periplasm]

240. succinate transport via proton symport (2 H), periplasmatic (SUCCt2_2pp)
   2 proton [periplasm] + Succinate [periplasm] -> 2 proton [cytosol] + Succinate [cytosol]

241. Succinate transport via diffusion, periplasmatic (SUCCtpp)
   Succinate [cytosol] <-> Succinate [periplasm]

242. Sucrose diffusion extracellular to periplasm (SUCRtex)
   Sucrose [extracellular space] <-> Sucrose [periplasm]

243. sucrose transport via PEP:Pyr PTS, periplasmatic (SUCptspp)
   Phosphoenolpyruvate [cytosol] + Sucrose [periplasm] -> Pyruvate [cytosol] + Sucrose 6-phosphate [cytosol]

244. sulfoacetate diffusion extracellular to periplasm (SULFACtex)
   sulfoacetate [extracellular space] <-> sulfoacetate [periplasm]

245. sulfoacetate transport via ABC system, periplasmatic (SULFACabcpp)
   ATP [cytosol] + Water [cytosol] + sulfoacetate [periplasm] -> ADP [cytosol] + proton [cytosol] + hydrogenphosphate [cytosol] + sulfoacetate [cytosol]

246. Taurine diffusion extracellular to periplasm (TAURtex)
   Taurine [extracellular space] <-> Taurine [periplasm]

247. taurine transport via ABC system, periplasmatic (TAURabcpp), EC 3.6.3.36
   ATP [cytosol] + Water [cytosol] + Taurine [periplasm] -> ADP [cytosol] + proton [cytosol] + hydrogenphosphate [cytosol] + Taurine [cytosol]

248. Trehalose diffusion extracellular to periplasm (TREtex)
   Trehalose [extracellular space] <-> Trehalose [periplasm]

249. trehalose transport via PEP:Pyr PTS, periplasmatic (TREptspp), EC 2.7.1.69
   Phosphoenolpyruvate [cytosol] + Trehalose [periplasm] -> Pyruvate [cytosol] + alpha,alpha-Trehalose 6-phosphate [cytosol]

250. L-tryptophan diffusion extracellular to periplasm (TRP_Ltex)
   L-tryptophan [extracellular space] <-> L-tryptophan [periplasm]

251. L-tryptophan reversible transport via proton symport, periplasmatic (TRPt2rpp)
   proton [periplasm] + L-tryptophan [periplasm] <-> proton [cytosol] + L-tryptophan [cytosol]

252. thiosulfate(2-) diffusion extracellular to periplasm (TSULtex)
   thiosulfate(2-) [extracellular space] <-> thiosulfate(2-) [periplasm]

253. thiosulfate transport via ABC system, periplasmatic (TSULabcpp), EC 3.6.3.25
   ATP [cytosol] + Water [cytosol] + thiosulfate(2-) [periplasm] -> ADP [cytosol] + proton [cytosol] + hydrogenphosphate [cytosol] + thiosulfate(2-) [cytosol]

254. tetradecanoate (n-C14:0) diffusion extracellular to periplasm (TTDCAtex)
   tetradecanoate (n-C14:0) [extracellular space] <-> tetradecanoate (n-C14:0) [periplasm]

255. Tetradecanoate transport via proton symport, periplasmatic (TTDCAt2pp)
   proton [periplasm] + tetradecanoate (n-C14:0) [periplasm] -> proton [cytosol] + tetradecanoate (n-C14:0) [cytosol]

256. L-tyrosine diffusion extracellular to periplasm (TYR_Ltex)
   L-tyrosine [extracellular space] <-> L-tyrosine [periplasm]

257. L-tyrosine reversible transport via proton symport, periplasmatic (TYRt2rpp)
   proton [periplasm] + L-tyrosine [periplasm] <-> proton [cytosol] + L-tyrosine [cytosol]

258. uracil diffusion extracellular to periplasm (URAtex)
   uracil [extracellular space] <-> uracil [periplasm]

259. uracil transport in via proton symport, periplasmatic (URAt2pp)
   proton [periplasm] + uracil [periplasm] -> proton [cytosol] + uracil [cytosol]

260. L-valine diffusion extracellular to periplasm (VAL_Ltex)
   L-valine [extracellular space] <-> L-valine [periplasm]

261. L-valine reversible transport via proton symport, periplasmatic (VALt2rpp)
   proton [periplasm] + L-valine [periplasm] <-> proton [cytosol] + L-valine [cytosol]

262. L-Valine Transport in via Sodium Symport, periplasmatic (VALt4pp)
   Sodium [periplasm] + L-valine [periplasm] -> Sodium [cytosol] + L-valine [cytosol]

263. Xanthine diffusion extracellular to periplasm (XANtex)
   Xanthine [extracellular space] <-> Xanthine [periplasm]

264. xanthine transport in via proton symport, periplasmatic (XANt2rpp)
   proton [periplasm] + Xanthine [periplasm] <-> proton [cytosol] + Xanthine [cytosol]